The Consensus Genome-Scale Metabolic Model of Yeast (hongzhonglu/digital_cell_course): Folate biosynthesis
Organism: Saccharomyces cerevisiae S288C
9 reactions and 7 genes.

- chorismate + L-glutamine => 4-amino-4-deoxychorismate + L-glutamate in the cytoplasm. 4-amino-4-deoxychorismate synthase (EC 2.6.1.85), encoded by ABZ1.
- 4-amino-4-deoxychorismate => 4-aminobenzoate + H+ + pyruvate in the cytoplasm. 4-aminobenzoate synthase (EC 4.1.3.38), encoded by ABZ2.
- 7,8-dihydropteroate + ATP + L-glutamate => ADP + dihydrofolic acid + H+ + phosphate in the cytoplasm. dihydrofolate synthase (EC 6.3.2.12), encoded by FOL3. PMID 11731153. MetaNetX ID curated (PR #220)
- dihydrofolic acid + H+ + NADPH => NADP(+) + THF in the cytoplasm. dihydrofolate reductase (EC 1.5.1.3), encoded by DFR1.
- 7,8-dihydroneopterin => 2-amino-6-(hydroxymethyl)-7,8-dihydropteridin-4-ol + glycolaldehyde in the mitochondrion. dihydroneopterin aldolase (EC 2.5.1.15, 2.7.6.3, 4.1.2.25), encoded by FOL1.
- 2-amino-6-(hydroxymethyl)-7,8-dihydropteridin-4-ol + 4-aminobenzoate => 7,8-dihydropteroate + H2O in the mitochondrion. dihydropteroate synthase (EC 2.5.1.15, 2.7.6.3, 4.1.2.25), encoded by FOL1. MetaNetX ID curated (PR #220)
- GTP + H2O => 7,8-dihydroneopterin 3'-triphosphate + formate + H+ in the cytoplasm. GTP cyclohydrolase I (EC 3.5.4.16), encoded by FOL2.
- 7,8-dihydroneopterin 3'-triphosphate + H2O => 7,8-dihydroneopterin 3'-phosphate + diphosphate + H+ in the cytoplasm. dihydroneopterin triphosphate pyrophosphatase, no gene assigned.
- 7,8-dihydroneopterin 3'-phosphate + H2O => 7,8-dihydroneopterin + phosphate in the cytoplasm. dihydroneopterin monophosphate dephosphorylase (EC 3.6.-.-), encoded by GET3. MetaNetX ID curated (PR #220)

Genes: ABZ1, ABZ2, DFR1, FOL3, FOL1, GET3, FOL2